A KEGG organism pathway
Organism: Methylorubrum extorquens AM1 (Prokaryotes > Bacteria > Alphaproteobacteria > Methylorubrum)
Derived from the reference map by orthology, which does not show that the pathway is active here.

Genes
- fliE (Mex_1p0445): Flagellar hook-basal body complex protein FliE [K02408]
- fliE (Mex_1p2726): Flagellar hook-basal body complex protein FliE [K02408]
- fliF (Mex_1p0454): Flagellar M-ring protein FliF [K02409]
- fliF (Mex_1p4482): flagellar biosynthesis; basal-body MS(membrane and supramembrane)-ring and collar protein [K02409]
- fliG (Mex_1p0464): flagellar motor switch protein FliG [K02410]
- fliG (Mex_1p4481): Flagellar motor switch protein [K02410]
- Mex_1p4480: Putative flagellar assembly protein FliH [K02411]
- fliI (Mex_1p0507): flagellum-specific ATP synthase [K02412; EC 7.4.2.8]
- fliI (Mex_1p0589): flagellum-specific ATP synthase [K02412; EC 7.4.2.8]
- Mex_1p0588: conserved hypothetical protein, putative flagellar fliJ protein [K02413]
- Mex_1p4485: putative flagellar hook length determination protein [K02414]
- fliL (Mex_1p0451): Flagellar basal body-associated protein FliL [K02415]
- fliL (Mex_1p3261): Flagellar fliL protein [K02415]
- fliM (Mex_1p0468): Flagellar motor switch protein FliM [K02416]
- fliM (Mex_1p3262): flagellar motor switch protein FliM [K02416]
- fliN (Mex_1p0465): flagellar motor switch protein fliN [K02417]
- fliY (Mex_1p4479): flagellar motor switch protein [K02417]
- Mex_1p4603: putative flagellar motor switch protein FliN [K02417]
- Mex_1p2729: conserved hypothetical protein [K02418]
- fliP (Mex_1p0343): flagellar biosynthesis protein FliP [K02419]
- fliP (Mex_1p0452): flagellar biosynthesis protein FliP [K02419]
- Mex_1p0514: Putative outer proteins translocation protein S [K02420]
- fliQ (Mex_1p2725): flagellar biosynthesis [K02420]
- fliR (Mex_1p0516): Flagellar biosynthesis protein FliR [K02421]
- fliR (Mex_1p2724): flagellar biosynthetic protein FliR [K02421]
- flhA (Mex_1p0515): flagellar export protein FlhA [K02400]
- flhA (Mex_1p0584): Flagellar biosynthesis protein [K02400]
- flhB (Mex_1p0463): Flagellar biosynthetic protein flhB [K02401]
- flhB (Mex_1p2723): flagellar biosynthetic protein flhB [K02401]
- flgA (Mex_1p0446): Flagella basal body p ring formation protein FlgA [K02386]
- flgA (Mex_1p3258): Flageller protein FlgA [K02386]
- flgB (Mex_1p0443): Flagellar basal-body rod protein flgB [K02387]
- flgB (Mex_1p2728): flagellar basal-body rod protein FlgB [K02387]
- flgC (Mex_1p0444): flagellar biosynthesis; cell-proximal portion of basal-body rod [K02388]
- flgC (Mex_1p2727): flagellar basal-body rod protein flgC [K02388]
- flgD (Mex_1p0513): FlgD (basal-body rod modification protein)/hook formation protein [K02389]
- Mex_1p4484: putative flagellar basal-body rod modification protein (Synonyms : FlgD flaV, fla FIV, fla FVI) [K02389]
- flgE (Mex_1p0508): flagellar hook protein FlgE [K02390]
- flgE (Mex_1p0724): putative Flagellar hook protein flgE [K02390]
- flgF (Mex_1p0506): Flagellar basal-body rod protein flgF [K02391]
- flgF (Mex_1p3260): flagellar basal-body rod protein flgF [K02391]
- flgG (Mex_1p0447): flagellar biosynthesis; cell-distal portion of basal-body rod [K02392]
- flgG (Mex_1p3259): flagellar biosynthesis; cell-distal portion of basal-body rod [K02392]
- flgH (Mex_1p0450): flagellar L-ring protein FlgH [K02393]
- flgH (Mex_1p3257): Flagellar L-ring protein precursor (Basal body L-ring protein) [K02393]
- flgI (Mex_1p0448): flagella basal body P-ring protein [K02394]
- flgI (Mex_1p3252): flagella basal body protein [K02394]
- Mex_1p0518: conserved hypothetical protein [K02395]
- conserved hypothetical protein (Mex_1p3253): putative exported protein [K02395]
- flgK (Mex_1p0509): FlgK protein [K02396]
- flgK (Mex_1p0725): putative flagellar hook-associated protein 1 FlgK [K02396]
- flgL (Mex_1p0510): FlgL protein [K02397]
- Mex_1p0726: conserved hypothetical protein [K02397]
- Mex_1p0159: conserved hypothetical protein, putative flagellin protein (fragment) [K02406]
- putative flagellin (flaA-like (Mex_1p0502): flaB-like) [K02406]
- Mex_1p1031: conserved hypothetical protein with putative Flagellin C-terminal domain [K02406]
- Mex_1p1032: conserved hypothetical protein with putative Flagellin C-terminal domain [K02406]
- motA (Mex_1p0469): Chemotaxis protein MotA (Motility protein A) [K02556]
- Mex_1p5287: putative chemotaxis protein (flagellar motor component) [K02556]
- motB (Mex_1p0456): Chemotaxis protein MotB [K02557]
- Mex_1p5288: putative chemotaxis protein MotB [K02557]
- motC (Mex_1p0457): chemotaxis protein MotC [K10564]
- rpoD (Mex_1p0435): sigma D (sigma 70) factor of RNA polymerase [K03086]
- Mex_2p1319: putative RNA polymerase, sigma 70 (sigma D) factor [K03086]
- rpoN (Mex_1p2466): sigma N (sigma 54) factor of RNA polymerase [K03092]
- flbD (Mex_1p4478): two-component flagellar sigma-54 dependent transcriptional regulator, Fis family [K10943]

Name of this pathway: Flagellar assembly - Methylorubrum extorquens AM1
KEGG pathway mea02040
Class: Cellular Processes > Cell motility
